Nucleotide Metabolism in Massilioclostridium coli Marseille P2976
Subsystem of EMBL GEMs Massilioclostridium coli Marseille P2976, a genome-scale metabolic model of Massilioclostridium coli Marseille P2976. It holds 3 reactions and 2 genes.
The model file names no subsystems; reactions are grouped by the subsystem or pathway that their identifiers have in BiGG, VMH, KEGG or MetaCyc, so a group may be only a fragment of its pathway.

1. Adenylate kinase (Inorganic triphosphate) (ADK2), EC 2.7.4.3
   AMP + Inorganic triphosphate <-> ADP + Diphosphate  (cytosol)
   Genes: WP_069987426.1

2. CMP deaminase (CMPDAi), EC 3.5.4.12
   CMP + H+ + H2O -> Ammonium + UMP  (cytosol)

3. CTP synthase  NH3 (CTPS1), EC 6.3.4.2
   ATP + Ammonium + UTP -> ADP + CTP + 2 H+ + Phosphate  (cytosol)
   Genes: WP_069987492.1

Genes: WP_069987426.1, WP_069987492.1